54571.0 (lanl/friendlyNets): ubiquinol-8 biosynthesis (eukaryotic)
Organism: Streptomyces venezuelae
3 reactions.
The model file names no subsystems; reactions are grouped by the subsystem or pathway that their identifiers have in BiGG, VMH, KEGG or MetaCyc, so a group may be only a fragment of its pathway.

1. RXN-9277, EC 1.14.13.-
   NADPH + O2 + H+ + 3-Octaprenyl-4-hydroxybenzoate -> 3,4-dihydroxy-5-all-trans-octaprenylbenzoate + H2O + NADP  (cytosol)

2. 3-octaprenyl-4,5-dihydroxybenzoate methyltransferase, EC 2.1.1.114
   S-Adenosyl-L-methionine + 3,4-dihydroxy-5-all-trans-octaprenylbenzoate -> S-Adenosyl-homocysteine + H+ + 3-(3,7,11,15,19,23-octamethyltetracosa-2,6,10,14,18,22-hexaenyl) -4-hydroxy-5-methoxy-benzoic acid  (cytosol)

3. RXN-9283, EC 4.1.1.-
   3-(3,7,11,15,19,23-octamethyltetracosa-2,6,10,14,18,22-hexaenyl) -4-hydroxy-5-methoxy-benzoic acid + H+ -> CO2 + 2-Octaprenyl-6-methoxyphenol  (cytosol)